One subsystem of AGORA 1.03 Serratia marcescens Db11, a genome-scale metabolic model of Serratia marcescens Db11: 14 reactions and 18 genes.

reaction | equation | compartment | EC | gene rule | PMID
Erythrose 4-phosphate dehydrogenase | D-Erythrose 4-phosphate + Water + Nicotinamide adenine dinucleotide <=> 4-Phospho-D-erythronate + 2 proton + Nicotinamide adenine dinucleotide - reduced | cytosol | 1.2.1.72 | 615.1.peg.1438 or 615.1.peg.978 | -
Erythronate 4-phosphate (4per) dehydrogenase | 4-Phospho-D-erythronate + Nicotinamide adenine dinucleotide <=> proton + Nicotinamide adenine dinucleotide - reduced + 2-Oxo-3-hydroxy-4-phosphobutanoate | cytosol | 1.1.1.290 | 615.1.peg.2402 or 615.1.peg.2466 or 615.1.peg.3116 or 615.1.peg.5176 | -
O-Phospho-4-hydroxy-L-threonine:2-oxoglutarate aminotransferase | L-glutamate(1-) + 2-Oxo-3-hydroxy-4-phosphobutanoate <=> 2-Oxoglutarate + O-Phospho-4-hydroxy-L-threonine | cytosol | 2.6.1.52 | 615.1.peg.4089 | -
4-Hydroxy-L-threonine synthase | Water + O-Phospho-4-hydroxy-L-threonine => 4-Hydroxy-L-threonine + hydrogenphosphate | cytosol | 4.2.3, 4.2.3.1 | g.245248.CDS.334 | -
Pyridoxine 5-phosphate synthase | 1-deoxy-D-xylulose 5-phosphate + Nicotinamide adenine dinucleotide + O-Phospho-4-hydroxy-L-threonine => carbon dioxide + 2 Water + proton + Nicotinamide adenine dinucleotide - reduced + Pyridoxine 5-phosphate + hydrogenphosphate | cytosol | - | 615.1.peg.2725 | -
Pyridoxine 5-Phosphate Oxidase | O2 + Pyridoxine 5-phosphate => Hydrogen peroxide + Pyridoxal 5-phosphate | cytosol | - | g.245248.CDS.1413 | -
pyridoxine 5-phosphate oxidase (anaerboic | Nicotinamide adenine dinucleotide + Pyridoxine 5-phosphate => proton + Nicotinamide adenine dinucleotide - reduced + Pyridoxal 5-phosphate | cytosol | - | 615.1.peg.397 | -
NAD-dependent threonine 4-phosphate dehydrogenase | Nicotinamide adenine dinucleotide + O-Phospho-4-hydroxy-L-threonine <=> 2-Amino-3-oxo-4-phosphonooxybutyrate + proton + Nicotinamide adenine dinucleotide - reduced | cytosol | - | g.245248.CDS.689 or g.245248.CDS.689 | -
4-hydroxythreonine-4-phosphate dehydrogenase | 2-Amino-3-oxo-4-phosphonooxybutyrate + proton => 3-Amino-2-oxopropyl phosphate + carbon dioxide | cytosol | - | g.245248.CDS.689 | -
pyridoxine 5-phosphate synthase | 3-Amino-2-oxopropyl phosphate + 1-deoxy-D-xylulose 5-phosphate => 2 Water + proton + Pyridoxine 5-phosphate + hydrogenphosphate | cytosol | - | g.245248.CDS.3258 | -
Pyridoxamine Kinase | ATP + Pyridoxamine => ADP + proton + Pyridoxamine 5-phosphate | cytosol | 2.7.1.35 | (g.245248.CDS.1432 or g.245248.CDS.1792) or g.245248.CDS.713 | -
Pyridoxamine 5-Phosphate Oxidase | Water + O2 + Pyridoxamine 5-phosphate => Hydrogen peroxide + Ammonium + Pyridoxal 5-phosphate | cytosol | - | 615.1.peg.397 | -
Pyridoxal Kinase | ATP + Pyridoxal => ADP + proton + Pyridoxal 5-phosphate | cytosol | 2.7.1.35 | 615.1.peg.401 or 615.1.peg.767 | -
Pyridoxine Kinase | ATP + Pyridoxine => ADP + proton + Pyridoxine 5-phosphate | cytosol | 2.7.1.35 | (g.245248.CDS.1432 or g.245248.CDS.1792) or g.245248.CDS.713 | -

Subsystem: Vitamin B6 metabolism